Peptidoglycan biosynthesis in an organism or community that the file does not name
Subsystem of Bifidobacterium_35 (cgj-tang/MAMBO_MCMC_run), a genome-scale metabolic model of an organism or community that the file does not name. It holds 6 reactions and 5 genes.
The model file names no subsystems; reactions are grouped by the subsystem or pathway that their identifiers have in BiGG, VMH, KEGG or MetaCyc, so a group may be only a fragment of its pathway.

reaction | equation | compartment | EC | gene rule | PMID
Undecaprenyl-diphosphate phosphohydrolase | H2O + Bactoprenyl diphosphate => Phosphate + H+ + Undecaprenylphosphate | cytosol_0 | 3.6.1.27 | kb|g.26897.CDS.1437 | -
UDPMurAc(oyl-L-Ala-D-gamma-Glu-L-Lys-D-Ala-D-Ala):undecaprenyl- | Undecaprenylphosphate + UDP-N-acetylmuramoyl-L-alanyl-D-glutamyl-6-carboxy-L-lysyl-D-alanyl- D-alanine <=> UMP + Undecaprenyl-diphospho-N-acetylmuramoyl-L-alanyl-D-glutamyl-meso-2-6-diaminopimeloyl-D-alanyl-D-alanine | cytosol_0 | 2.7.8.13 | kb|g.26897.CDS.152 | -
UDPMurAc(oyl-L-Ala-D-gamma-Glu-L-Lys-D-Ala-D-Ala):undecaprenyl- | Undecaprenylphosphate + UDPMurAc(oyl-L-Ala-D-gamma-Glu-L-Lys-D-Ala-D-Ala) <=> UMP + MurAc(oyl-L-Ala-D-gamma-Glu-L-Lys-D-Ala-D-Ala)-diphospho- undecaprenol | cytosol_0 | 2.7.8.13 | kb|g.26897.CDS.152 | -
UDP-N-acetylglucosamine-N-acetylmuramyl-(pentapeptide)pyrophosphoryl-undecaprenol N-acetylglucosamine transferase | UDP-N-acetylglucosamine + MurAc(oyl-L-Ala-D-gamma-Glu-L-Lys-D-Ala-D-Ala)-diphospho- undecaprenol <=> UDP + Undecaprenyl-diphospho-N-acetylmuramoyl-(N-acetylglucosamine)-L-alanyl-gamma-D-glutamyl-L-lysyl-D-alanyl-D-alanine | cytosol_0 | 2.4.1.227 | kb|g.26897.CDS.74 | -
Undecaprenyl-diphospho-N-acetylmuramoyl-(N-acetylglucosamine)- | ATP + NH3 + Undecaprenyl-diphospho-N-acetylmuramoyl-(N-acetylglucosamine)-L-alanyl-gamma-D-glutamyl-L-lysyl-D-alanyl-D-alanine => ADP + Phosphate + H+ + Undecaprenyl-diphospho-N-acetylmuramoyl-(N-acetylglucosamine)-L-alanyl-D-isoglutaminyl-L-lysyl-D-alanyl-D-alanine | cytosol_0 | 6.3.5.- | (kb|g.26897.CDS.52) or (kb|g.26897.CDS.1625) | -
UDP-N-acetylglucosamine-N-acetylmuramyl-(pentapeptide)pyrophosphoryl-undecaprenol N-acetylglucosamine transferase | UDP-N-acetylglucosamine + Undecaprenyl-diphospho-N-acetylmuramoyl-L-alanyl-D-glutamyl-meso-2-6-diaminopimeloyl-D-alanyl-D-alanine <=> UDP + Undecaprenyl-diphospho-N-acetylmuramoyl--N-acetylglucosamine-L-ala-D-glu-meso-2-6-diaminopimeloyl-D-ala-D-ala | cytosol_0 | 2.4.1.227 | kb|g.26897.CDS.74 | -